Phenylalanine, tyrosine and tryptophan biosynthesis - Prochlorococcus marinus NATL2A
KEGG pathway pmn00400
Organism: Prochlorococcus marinus NATL2A (Prokaryotes > Bacteria > Cyanobacteriota > Prochlorococcus)
Genes are placed on KEGG's reference pathway by orthology. The organism may not use every step.
Class: Metabolism > Amino acid metabolism

Shikimate pathway, phosphoenolpyruvate + erythrose-4P => chorismate (module M00022, partly present)
Step 1: Phosphoenolpyruvate + D-Erythrose 4-phosphate => 2-Dehydro-3-deoxy-D-arabino-heptonate 7-phosphate. Phosphoenolpyruvate + D-Erythrose 4-phosphate + H2O <=> 2-Dehydro-3-deoxy-D-arabino-heptonate 7-phosphate + Orthophosphate (R01826, EC 2.5.1.54). Catalysed by 3-deoxy-7-phosphoheptulonate synthase: PMN2A_1307.
Step 2: 2-Dehydro-3-deoxy-D-arabino-heptonate 7-phosphate => 3-Dehydroquinate. 2-Dehydro-3-deoxy-D-arabino-heptonate 7-phosphate <=> 3-Dehydroquinate + Orthophosphate (R03083, EC 4.2.3.4). Catalysed by 3-dehydroquinate synthase: PMN2A_0116.
Step 3: 3-Dehydroquinate <=> 3-Dehydroshikimate. 3-Dehydroquinate <=> 3-Dehydroshikimate + H2O (R03084, EC 4.2.1.10). Catalysed by 3-dehydroquinate dehydratase II: PMN2A_1721.
Step 4: 3-Dehydroshikimate <=> Shikimate. Reaction R02413. No gene is listed for this step.
Step 5: Shikimate => Shikimate 3-phosphate. ATP + Shikimate <=> ADP + Shikimate 3-phosphate (R02412, EC 2.7.1.71). Catalysed by shikimate kinase: PMN2A_1476.
Step 6: Shikimate 3-phosphate <=> 5-O-(1-Carboxyvinyl)-3-phosphoshikimate. Phosphoenolpyruvate + Shikimate 3-phosphate <=> Orthophosphate + 5-O-(1-Carboxyvinyl)-3-phosphoshikimate (R03460, EC 2.5.1.19). Catalysed by 3-phosphoshikimate 1-carboxyvinyltransferase: PMN2A_0049.
Step 7: 5-O-(1-Carboxyvinyl)-3-phosphoshikimate => Chorismate. 5-O-(1-Carboxyvinyl)-3-phosphoshikimate <=> Chorismate + Orthophosphate (R01714, EC 4.2.3.5). Catalysed by chorismate synthase: PMN2A_1593.

Tryptophan biosynthesis, chorismate => tryptophan (module M00023, partly present)
Step 1: Chorismate => Anthranilate. Chorismate + Ammonia <=> Anthranilate + Pyruvate + H2O (R00985, EC 4.1.3.27). Catalysed by anthranilate synthase component I: PMN2A_1149. Alternatively: Chorismate + L-Glutamine <=> Anthranilate + Pyruvate + L-Glutamate (R00986, EC 4.1.3.27). Catalysed by anthranilate synthase component I: PMN2A_1149.
Step 2: Anthranilate <=> N-(5-Phospho-D-ribosyl)anthranilate. N-(5-Phospho-D-ribosyl)anthranilate + Diphosphate <=> Anthranilate + 5-Phospho-alpha-D-ribose 1-diphosphate (R01073, EC 2.4.2.18). Catalysed by anthranilate phosphoribosyltransferase: PMN2A_0258.
Step 3: N-(5-Phospho-D-ribosyl)anthranilate <=> 1-(2-Carboxyphenylamino)-1-deoxy-D-ribulose 5-phosphate (R03509, EC 5.3.1.24). Catalysed by phosphoribosylanthranilate isomerase: PMN2A_1867.
Step 4: 1-(2-Carboxyphenylamino)-1-deoxy-D-ribulose 5-phosphate <=> Indoleglycerol phosphate. 1-(2-Carboxyphenylamino)-1-deoxy-D-ribulose 5-phosphate <=> Indoleglycerol phosphate + CO2 + H2O (R03508, EC 4.1.1.48). Catalysed by indole-3-glycerol phosphate synthase: PMN2A_0863.
Step 5: Indoleglycerol phosphate <=> L-Tryptophan. L-Serine + Indoleglycerol phosphate <=> L-Tryptophan + D-Glyceraldehyde 3-phosphate + H2O (R02722, EC 4.2.1.20). Catalysed by tryptophan synthase alpha chain: PMN2A_0008; tryptophan synthase beta chain: PMN2A_1531.

Phenylalanine biosynthesis, chorismate => phenylpyruvate => phenylalanine (module M00024, partly present)
Step 1: Chorismate <=> Prephenate (R01715, EC 5.4.99.5). Catalysed by chorismate mutase: PMN2A_0800.
Step 2: Prephenate => Phenylpyruvate. Prephenate <=> Phenylpyruvate + H2O + CO2 (R01373, EC 4.2.1.51). Catalysed by prephenate dehydratase: PMN2A_1070.
Step 3: Phenylpyruvate <=> L-Phenylalanine. L-Phenylalanine + 2-Oxoglutarate <=> Phenylpyruvate + L-Glutamate (R00694, EC 2.6.1.1, 2.6.1.9). Catalysed by aspartate aminotransferase: PMN2A_0106; histidinol-phosphate aminotransferase: PMN2A_1553.

Further reactions
  3-(4-Hydroxyphenyl)pyruvate <=> L-Tyrosine. L-Tyrosine + 2-Oxoglutarate <=> 3-(4-Hydroxyphenyl)pyruvate + L-Glutamate (R00734, EC 2.6.1.1, 2.6.1.9). Catalysed by aspartate aminotransferase: PMN2A_0106; histidinol-phosphate aminotransferase: PMN2A_1553.
  L-Arogenate => L-Tyrosine. L-Arogenate + NADP+ <=> L-Tyrosine + CO2 + NADPH + H+ (R00733, EC 1.3.1.78). Catalysed by arogenate dehydrogenase (NADP+): PMN2A_1136.
  L-Arogenate => L-Phenylalanine. L-Arogenate <=> L-Phenylalanine + H2O + CO2 (R00691, EC 4.2.1.51). Catalysed by prephenate dehydratase: PMN2A_1070.
  Indoleglycerol phosphate <=> Indole. Indoleglycerol phosphate <=> Indole + D-Glyceraldehyde 3-phosphate (R02340, EC 4.2.1.20). Catalysed by tryptophan synthase alpha chain: PMN2A_0008; tryptophan synthase beta chain: PMN2A_1531.
  Indole => L-Tryptophan. L-Serine + Indole <=> L-Tryptophan + H2O (R00674, EC 4.2.1.20). Catalysed by tryptophan synthase alpha chain: PMN2A_0008; tryptophan synthase beta chain: PMN2A_1531.
